Tyrosine, Tryptophan, and Phenylalanine Metabolism in Saccharomyces cerevisiae S288C
Subsystem of AL3-h (cdanielmachado/yeast_36_strains), a genome-scale metabolic model of Saccharomyces cerevisiae S288C. It holds 29 reactions and 27 genes.
The model file names no subsystems; reactions are grouped by the subsystem or pathway that their identifiers have in BiGG, VMH, KEGG or MetaCyc, so a group may be only a fragment of its pathway.

reaction | equation | compartment | EC | gene rule | PMID
ALDD20ym: Aldehyde dehydrogenase  indole 3 acetaldehyde  NADP   mitochondrial | H2O + Indole 3 acetaldehyde + NADP+ => 2 H+ + Indole 3 acetate + NADPH | mitochondria | 1.2.1.5 | ALD4 or ALD5 | -
AMID2: Amidase | H2O + 2 Phenylacetamide => Ammonium + Phenylacetic acid | cytosol | 3.5.1.11, 3.5.1.4 | AMD2 | -
AMID3: Amidase | H2O + Indole 3 acetamide => Indole 3 acetate + Ammonium | cytosol | 3.5.1.4 | AMD2 | -
CATp: Catalase A  peroxisomal | 2 Hydrogen peroxide => 2 H2O + O2 | peroxisome/glyoxysome | 1.11.1.21, 1.11.1.6 | CTA1 | -
DDPA: 3-deoxy-D-arabino-heptulosonate 7-phosphate synthetase | D-Erythrose 4-phosphate + H2O + Phosphoenolpyruvate => 2-Dehydro-3-deoxy-D-arabino-heptonate 7-phosphate + Phosphate | cytosol | 2.5.1.54 | ARO4 or ARO3 | -
DHQS: 3-dehydroquinate synthase | 2-Dehydro-3-deoxy-D-arabino-heptonate 7-phosphate => 3-Dehydroquinate + Phosphate | cytosol | 4.2.3.4 | ARO1 | -
DHQTi: 3-dehydroquinate dehydratase, irreversible | 3-Dehydroquinate => 3-Dehydroshikimate + H2O | cytosol | 4.2.1.10 | ARO1 | -
SHK3Dr: Shikimate dehydrogenase | 3-Dehydroshikimate + H+ + NADPH => NADP+ + Shikimate | cytosol | 1.1.1.25, 1.1.1.282 | ARO1 | -
SHKK: Shikimate kinase | ATP + Shikimate => ADP + H+ + Shikimate 5-phosphate | cytosol | 2.7.1.71 | ARO1 | -
PSCVT: 3-phosphoshikimate 1-carboxyvinyltransferase | Phosphoenolpyruvate + Shikimate 5-phosphate => 5-O-(1-Carboxyvinyl)-3-phosphoshikimate + Phosphate | cytosol | 2.5.1.19 | ARO1 | -
CHORS: Chorismate synthase | 5-O-(1-Carboxyvinyl)-3-phosphoshikimate => Chorismate + Phosphate | cytosol | 4.2.3.5 | ARO2 | -
ANS: Anthranilate synthase | Chorismate + L-Glutamine => Anthranilate + L-Glutamate + H+ + Pyruvate | cytosol | 4.1.3.27 | TRP2 and TRP3 | -
ANPRT: Anthranilate phosphoribosyltransferase | Anthranilate + 5-Phospho-alpha-D-ribose 1-diphosphate => Diphosphate + N-(5-Phospho-D-ribosyl)anthranilate | cytosol | 2.4.2.18 | TRP4 | -
PRAIi: Phosphoribosylanthranilate isomerase (irreversible) | N-(5-Phospho-D-ribosyl)anthranilate => 1-(2-Carboxyphenylamino)-1-deoxy-D-ribulose 5-phosphate | cytosol | 5.3.1.24 | TRP1 | -
IGPS: Indole-3-glycerol-phosphate synthase | 1-(2-Carboxyphenylamino)-1-deoxy-D-ribulose 5-phosphate + H+ => C'-(3-Indolyl)-glycerol 3-phosphate + CO2 + H2O | cytosol | 4.1.1.48 | TRP3 | -
TRPS1: Tryptophan synthase (indoleglycerol phosphate) | C'-(3-Indolyl)-glycerol 3-phosphate + L-Serine => Glyceraldehyde 3-phosphate + H2O + L-Tryptophan | cytosol | 4.2.1.20 | TRP5 | -
PHETA1: Phenylalanine transaminase | 2-Oxoglutarate + L-Phenylalanine <=> L-Glutamate + Phenylpyruvate | cytosol | 2.6.1.1, 2.6.1.5, 2.6.1.57 | ARO9 or ARO8 | -
TYRTAi: Tyrosine transaminase  irreversible | 3-(4-Hydroxyphenyl)pyruvate + L-Glutamate => 2-Oxoglutarate + L-Tyrosine | cytosol | 2.6.1.1, 2.6.1.5, 2.6.1.57 | ARO9 or ARO8 or AAT2 | -
TYRNFT: L tyrosine N formyltransferase | 10-Formyltetrahydrofolate + L-Tyrosine => N Formyl L tyrosine + H+ + 5,6,7,8-Tetrahydrofolate | cytosol | - | DIT1 | -
NFTYROX: N formyltyrosine oxidase | 2 N Formyl L tyrosine + H+ + NADPH => N N bisformyl dityrosine + NADP+ | cytosol | - | DIT2 and NCP1 | -
CHORM: Chorismate mutase | Chorismate => Prephenate | cytosol | 5.4.99.5 | ARO7 | -
PPND: Prephenate dehydrogenase | NAD+ + Prephenate => 3-(4-Hydroxyphenyl)pyruvate + CO2 + NADH | cytosol | 1.3.1.12 | - | -
PPND2: Prephenate dehydrogenase  NADP | NADP+ + Prephenate => 3-(4-Hydroxyphenyl)pyruvate + CO2 + NADPH | cytosol | 1.3.1.13 | TYR1 | -
PPNDH: Prephenate dehydratase | H+ + Prephenate => CO2 + H2O + Phenylpyruvate | cytosol | 4.2.1.51, 4.2.1.91 | PHA2 | -
DDPAm: 2 deoxy D arabino heptulosonate 7 phosphate synthetase  mitochondrial | D-Erythrose 4-phosphate + H2O + Phosphoenolpyruvate => 2-Dehydro-3-deoxy-D-arabino-heptonate 7-phosphate + Phosphate | mitochondria | 2.5.1.54 | ARO3 | -
DIAT: Diamine transaminase | Acetyl-CoA + Spermine => N1 Acetylspermine + CoA + H+ | cytosol | 2.3.1.57 | - | -
INDPYRD: Indole 3 pyruvate decarboxylase | H+ + Indolepyruvate <=> CO2 + Indole 3 acetaldehyde | cytosol | 4.1.1.43, 4.1.1.74 | PDC6 or PDC5 or PDC1 or ARO10 | -
ALDD20y: Aldehyde dehydrogenase  indole 3 acetaldehyde  NADP | H2O + Indole 3 acetaldehyde + NADP+ => 2 H+ + Indole 3 acetate + NADPH | cytosol | 1.2.1.5 | ALD6 | -
TYRTAip: Tyrosine transaminase  irreversible  peroxisomal | 3-(4-Hydroxyphenyl)pyruvate + L-Glutamate => 2-Oxoglutarate + L-Tyrosine | peroxisome/glyoxysome | 2.6.1.1, 2.6.1.5, 2.6.1.57 | AAT2 | -

Genes: ALD6, ALD4, ALD5, AMD2, TRP4, TRP2, TRP3, CTA1, ARO7, ARO2, ARO4, ARO3, ARO1, PDC6, PDC5, PDC1, ARO10, DIT2, NCP1, ARO9, ARO8, TYR1, PHA2, TRP1, TRP5, DIT1, AAT2